Cardiolipin Biosynthesis CL(i-12:0/18:2(9Z,11Z)/i-21:0/a-25:0) (SMP0049397, PW050305)

Organism: Homo sapiens
Category: Disease

Steps:
1. NADH + Dihydroxyacetone phosphate + Hydrogen Ion => NAD + Glycerol 3-phosphate; catalysed by Glycerol-3-phosphate dehydrogenase [NAD(+)], cytoplasmic (GPD1)
2. Isododecanoyl-CoA + Glycerol 3-phosphate => Coenzyme A + LPA(i-12:0/0:0); catalysed by Glycerol-3-phosphate acyltransferase 1, mitochondrial (GPAM)
3. LPA(i-12:0/0:0) + (9Z,11Z)-Octadecadienoyl-CoA => Coenzyme A + PA(i-12:0/18:2(9Z,11Z)); catalysed by 1-acyl-sn-glycerol-3-phosphate acyltransferase epsilon (AGPAT5)
4. Cytidine triphosphate + PA(i-12:0/18:2(9Z,11Z)) => CDP-DG(i-12:0/18:2(9Z,11Z)) + Pyrophosphate; catalysed by Phosphatidate cytidylyltransferase 2 (CDS2); EC 2.7.7.41
5. CDP-DG(i-12:0/18:2(9Z,11Z)) + Glycerol 3-phosphate => Cytidine monophosphate + PGP(i-12:0/18:2(9Z,11Z)); catalysed by CDP-diacylglycerol--glycerol-3-phosphate 3-phosphatidyltransferase, mitochondrial (PGS1); EC 2.7.8.5
6. PGP(i-12:0/18:2(9Z,11Z)) + Water => PG(i-12:0/18:2(9Z,11Z)) + Phosphate; catalysed by Phosphatidylglycerophosphatase and protein-tyrosine phosphatase 1 (PTPMT1)
7. CDP-DG(i-21:0/a-25:0) + PG(i-12:0/18:2(9Z,11Z)) => Cytidine monophosphate + CL(i-12:0/18:2(9Z,11Z)/i-21:0/a-25:0); catalysed by Cardiolipin synthase (CRLS1)

Linked pathways:
Glycolysis via Dihydroxyacetone phosphate

Proteins:
Phosphatidate cytidylyltransferase 2 (CDS2, O95674); Cardiolipin synthase (CRLS1, Q9UJA2); CDP-diacylglycerol--glycerol-3-phosphate 3-phosphatidyltransferase, mitochondrial (PGS1, Q32NB8); Glycerol-3-phosphate acyltransferase 1, mitochondrial (GPAM, Q9HCL2); Glycerol-3-phosphate dehydrogenase [NAD(+)], cytoplasmic (GPD1, P21695); Phosphatidylglycerophosphatase and protein-tyrosine phosphatase 1 (PTPMT1, Q8WUK0); 1-acyl-sn-glycerol-3-phosphate acyltransferase epsilon (AGPAT5, Q9NUQ2)

Metabolites:
(9Z,11Z)-Octadecadienoyl-CoA; CDP-DG(i-12:0/18:2(9Z,11Z)); CDP-DG(i-21:0/a-25:0); CL(i-12:0/18:2(9Z,11Z)/i-21:0/a-25:0); Coenzyme A; Cytidine monophosphate; Cytidine triphosphate; Dihydroxyacetone phosphate; Glycerol 3-phosphate; Hydrogen Ion; Isododecanoyl-CoA; LPA(i-12:0/0:0); NAD; NADH; PA(i-12:0/18:2(9Z,11Z)); PG(i-12:0/18:2(9Z,11Z)); PGP(i-12:0/18:2(9Z,11Z)); Phosphate; Pyrophosphate; Water

Description:
Cardiolipin (CL) is an important component of the inner mitochondrial membrane where it constitutes about 20% of the total lipid composition. It is essential for the optimal function of numerous enzymes that are involved in mitochondrial energy metabolism. (Wikipedia) Cardiolipin biosynthesis occurs mainly in the mitochondria, but there also exists an alternative synthesis route for CDP-diacylglycerol that takes place in the endoplasmic reticulum. This second route may supplement this pathway. All membrane-localized enzymes are coloured dark green in the image. First, dihydroxyacetone phosphate (or glycerone phosphate) from glycolysis is used by the cytosolic enzyme glycerol-3-phosphate dehydrogenase [NAD(+)] to synthesize sn-glycerol 3-phosphate. Second, the mitochondrial outer membrane enzyme glycerol-3-phosphate acyltransferase esterifies an acyl-group to the sn-1 position of sn-glycerol 3-phosphate to form 1-acyl-sn-glycerol 3-phosphate (lysophosphatidic acid or LPA). Third, the enzyme 1-acyl-sn-glycerol-3-phosphate acyltransferase converts LPA into phosphatidic acid (PA or 1,2-diacyl-sn-glycerol 3-phosphate) by esterifying an acyl-group to the sn-2 position of the glycerol backbone. PA is then transferred to the inner mitochondrial membrane to continue cardiolipin synthesis. Fourth, magnesium-dependent phosphatidate cytidylyltransferase catalyzes the conversion of PA into CDP-diacylglycerol. Fifth, CDP-diacylglycerol--glycerol-3-phosphate 3-phosphatidyltransferase synthesizes phosphatidylglycerophosphate (PGP). Sixth, phosphatidylglycerophosphatase and protein-tyrosine phosphatase dephosphorylates PGP to form phosphatidylglycerol (PG). Last, cardiolipin synthase catalyzes the synthesis of cardiolipin by transferring a phosphatidyl group from a second CDP-diacylglycerol to PG. It requires a divalent metal cation cofactor. Newly synthesized cardiolipins undergo remodeling, a process carried out by the enzyme tafazzin. A mutated tafazzin gene disrupts this post-synthetic remodeling and causes Barth syndrome (BTHS), an X-linked human disease (PMID: 16973164). BTHS patients seem to lack acyl specificity and consequently, many potential cardiolipin species can exist (PMID: 16226238).

References:
PMID 16678169, PMID 21173190, PMID 22409430, PMID 18238778, PMID 16460752, PMID 24549054, PMID 7772607, PMID 14702039, PMID 17974005